One subsystem of AGORA2 Enterococcus faecalis T8, a genome-scale metabolic model of Enterococcus faecalis T8, version 2.01: 13 reactions and 16 genes.

1. 3-deoxy-D-arabino-heptulosonate 7-phosphate synthetase, EC 4.1.2.15
   D-Erythrose 4-phosphate + Water + Phosphoenolpyruvate → 2-Dehydro-3-deoxy-D-arabino-heptonate 7-phosphate + hydrogenphosphate  (cytosol)
   Genes: unknown genes and EFYG_RS08630
   MetaNetX MNXR1486

2. 3-dehydroquinate synthase, EC 4.2.3.4
   2-Dehydro-3-deoxy-D-arabino-heptonate 7-phosphate → 3-Dehydroquinate + hydrogenphosphate  (cytosol)
   Genes: EFYG_RS08635 or WP_002365657.1
   MetaNetX MNXR1594

3. 3-dehydroquinate dehydratase, irreversible, EC 4.2.1.10
   3-Dehydroquinate → 3-Dehydroshikimate + Water  (cytosol)
   Genes: EFYG_RS09425
   MetaNetX MNXR55233

4. shikimate dehydrogenase, EC 1.1.1.25
   3-Dehydroshikimate + proton + Nicotinamide adenine dinucleotide phosphate - reduced ⇌ Nicotinamide adenine dinucleotide phosphate + Shikimate  (cytosol)
   Genes: EFYG_RS08625 or WP_002384520.1
   MetaNetX MNXR55917

5. shikimate kinase, EC 2.7.1.71
   ATP + Shikimate → ADP + proton + Shikimate 5-phosphate  (cytosol)
   Genes: 565639.4.590_1.peg
   MetaNetX MNXR4842

6. 3-phosphoshikimate 1-carboxyvinyltransferase, EC 2.5.1.19
   Phosphoenolpyruvate + Shikimate 5-phosphate ⇌ 5-O-(1-Carboxyvinyl)-3-phosphoshikimate + hydrogenphosphate  (cytosol)
   Genes: 565639.4.589.peg
   MetaNetX MNXR4464

7. chorismate synthase, EC 4.2.3.5
   5-O-(1-Carboxyvinyl)-3-phosphoshikimate → chorismate + hydrogenphosphate  (cytosol)
   Genes: 565639.4.587.peg
   MetaNetX MNXR1160

8. chorismate mutase, EC 5.4.99.5
   chorismate → Prephenate  (cytosol)
   Genes: 565639.4.2657_10.peg or 565639.4.386_10.peg
   MetaNetX MNXR1159

9. L-arogenate:2-oxoglutarate aminotransferase, EC 2.6.1.57
   L-Arogenate + Oxaloacetate ⇌ L-aspartate + Prephenate  (cytosol)
   Genes: 565639.4.1744_21.peg or 565639.4.2127_21.peg or 565639.4.2772_21.peg
   MetaNetX MNXR8691

10. prephenate dehydratase, EC 4.2.1.51
   proton + Prephenate → Carbon dioxide + Water + keto-phenylpyruvate  (cytosol)
   Genes: 565639.4.591_13.peg
   MetaNetX MNXR4404

11. Phenylalanine Transaminase, EC 2.6.1.1, 2.6.1.42, 2.6.1.5, 2.6.1.57, 2.6.1.58, 2.6.1.9
   2-Oxoglutarate + L-phenylalanine ⇌ L-glutamate + keto-phenylpyruvate  (cytosol)
   Genes: 565639.4.1744_21.peg or 565639.4.2127_21.peg or 565639.4.2772_21.peg
   Rhea 25155; KEGG R00694; MetaNetX MNXR102631

12. Phenylpyruvate decarboxylase
   proton + keto-phenylpyruvate → Carbon dioxide + phenylacetaldehyde  (cytosol)
   Genes: WP_002355939.1

13. phenylacrylic acid decarboxylase
   trans-4-coumarate + proton ⇌ 4-Vinylphenol + Carbon dioxide  (cytosol)
   Genes: WP_002355939.1

Genes: 565639.4.2657_10.peg, 565639.4.386_10.peg, 565639.4.587.peg, EFYG_RS08630, EFYG_RS08635, WP_002365657.1, EFYG_RS09425, 565639.4.1744_21.peg, 565639.4.2127_21.peg, 565639.4.2772_21.peg, WP_002355939.1, 565639.4.591_13.peg, 565639.4.589.peg, EFYG_RS08625, WP_002384520.1, 565639.4.590_1.peg

Subsystem: Phenylalanine metabolism